Amborella_trichopoda_SEED_model (dengxiao01/model_contorl): Reactions with no subsystem
Organism: Amborella trichopoda
59 reactions and 46 genes.

1. EX_cpd02701_b
   S-Adenosyl-4-methylthio-2-oxobutanoate <->  (mitochondria_0)

2. EX_cpd11416_b
   Biomass <->  (cytosol_0)

3. EX_cpd00205_b
   K+ <->  (extracellular_0)

4. EX_cpd00048_b
   Sulfate <->  (extracellular_0)

5. EX_cpd00001_b
   H2O <->  (extracellular_0)

6. EX_cpd00011_b
   CO2 <->  (extracellular_0)

7. EX_cpd00007_b
   O2 <->  (extracellular_0)

8. EX_cpd00073_b
   Urea <->  (extracellular_0)

9. EX_cpd00067_b
   H+ <->  (extracellular_0)

10. EX_cpd00099_b
   Cl- <->  (extracellular_0)

11. EX_cpd00075_b
   Nitrite <->  (extracellular_0)

12. EX_cpd00209_b
   Nitrate <->  (extracellular_0)

13. EX_cpd00009_b
   Phosphate <->  (extracellular_0)

14. EX_cpd00076_b
   Sucrose <->  (extracellular_0)

15. EX_cpd00013_b
   NH3 <->  (extracellular_0)

16. EX_cpd00204_b
   CO <->  (extracellular_0)

17. EX_cpd11632_b
   hn <->  (extracellular_0)

18. L-Methionine:glyoxylate aminotransferase (rxn00454_c0), EC 2.6.1.73
   Glyoxalate + L-Methionine <-> Glycine + 4-methylthio 2-oxobutyrate  (cytosol_0)
   Genes: unknown gene

19. Plant Leaf Core auto biomass (bio1)
   30 H2O [cytosol_0] + 30.027 ATP [cytosol_0] + 0.0003 NAD [cytosol_0] + 0.00015 NADH [cytosol_0] + 0.0001 NADPH [cytosol_0] + 0.00013 NADP [cytosol_0] + 0.000136 CoA [cytosol_0] + 0.0001 FAD [cytosol_0] + 0.0001 Pyridoxal phosphate [cytosol_0] + 0.000543 S-Adenosyl-L-methionine [cytosol_0] + 0.13 L-Glutamate [cytosol_0] + 0.0757 Oxaloacetate [cytosol_0] + 0.15 Glycine [cytosol_0] + 0.161 L-Alanine [cytosol_0] + 0.026 GTP [cytosol_0] + 0.096 L-Lysine [cytosol_0] + 0.098 L-Aspartate [cytosol_0] + 0.0001 FMN [cytosol_0] + 0.11 L-Arginine [cytosol_0] + 0.026 CTP [cytosol_0] + 0.071 L-Glutamine [cytosol_0] + 0.1 L-Serine [cytosol_0] + 0.0001 TPP [cytosol_0] + 0.049 L-Methionine [cytosol_0] + 0.027 UTP [cytosol_0] + 0.024 L-Tryptophan [cytosol_0] + 0.074 L-Phenylalanine [cytosol_0] + 0.049 L-Tyrosine [cytosol_0] + 0.13 Glycerol-3-phosphate [cytosol_0] + 0.029 L-Cysteine [cytosol_0] + 0.0001 Tetrahydrofolate [cytosol_0] + 0.21 Cl- [cytosol_0] + 0.0001 BIOT [cytosol_0] + 0.172 L-Leucine [cytosol_0] + 0.03 dATP [cytosol_0] + 0.038 L-Histidine [cytosol_0] + 0.0001 5-10-Methylenetetrahydrofolate [cytosol_0] + 0.096 L-Proline [cytosol_0] + 0.037 L-Malate [cytosol_0] + 0.056 L-Asparagine [cytosol_0] + 0.013 Citrate [cytosol_0] + 0.127 L-Valine [cytosol_0] + 0.039 L-Lactate [cytosol_0] + 0.096 L-Threonine [cytosol_0] + 0.766 UDP-xylose [cytosol_0] + 0.0001 10-Formyltetrahydrofolate [cytosol_0] + 0.307 K+ [cytosol_0] + 0.329 Palmitate [cytosol_0] + 0.026 dGTP [cytosol_0] + 0.083 L-Isoleucine [cytosol_0] + 0.086 cis-Aconitate [cytosol_0] + 0.0001 5-Methyltetrahydrofolate [cytosol_0] + 0.0001 5-10-Methenyltetrahydrofolate [cytosol_0] + 0.026 dCTP [cytosol_0] + 0.03 TTP [cytosol_0] + 0.015 Oleate [cytosol_0] + 0.55 4-Coumarate [cytosol_0] + 0.001 Phosphopantetheine [cytosol_0] + 0.076 Ferulate [cytosol_0] + 0.011 ocdca [cytosol_0] + 0.0001 5-Formyltetrahydrofolate [cytosol_0] + 0.000975 Phytonadiol [stroma_0] + 0.0377 beta-D-Ribofuranose [cytosol_0] + 0.000155 Plastoquinol-9 [cytosol_0] + 1.59 ALPHA-D-GLUCOSE [cytosol_0] + 0.0001 2,3-dimethoxy-5-methyl-6-[(2E,6E,10E,14E,18E,22E,26E,30E)-3,7,11,15,19,23,27,31,35-nonamethylhexatriaconta-2,6,10,14,18,22,26,30,34-nonaen-1-yl]benzene-1,4-diol [cytosol_0] + 0.2271 FRUCTOSE [cytosol_0] -> 30 ADP [cytosol_0] + 30 Phosphate [cytosol_0] + 0.218 PPi [cytosol_0] + 0.766 UDP [cytosol_0] + 30 H+ [cytosol_0] + Biomass [cytosol_0]

20. Plant Leaf auto biomass (bio2)
   30 H2O [cytosol_0] + 30.027 ATP [cytosol_0] + 0.0003 NAD [cytosol_0] + 0.00015 NADH [cytosol_0] + 0.0001 NADPH [cytosol_0] + 0.00013 NADP [cytosol_0] + 0.000136 CoA [cytosol_0] + 0.0001 FAD [cytosol_0] + 0.0001 Pyridoxal phosphate [cytosol_0] + 0.000543 S-Adenosyl-L-methionine [cytosol_0] + 0.13 L-Glutamate [cytosol_0] + 0.0757 Oxaloacetate [cytosol_0] + 0.15 Glycine [cytosol_0] + 0.161 L-Alanine [cytosol_0] + 0.026 GTP [cytosol_0] + 0.096 L-Lysine [cytosol_0] + 0.098 L-Aspartate [cytosol_0] + 0.0001 FMN [cytosol_0] + 0.11 L-Arginine [cytosol_0] + 0.026 CTP [cytosol_0] + 0.071 L-Glutamine [cytosol_0] + 0.1 L-Serine [cytosol_0] + 0.0001 TPP [cytosol_0] + 0.0066 L-Ascorbate [cytosol_0] + 0.049 L-Methionine [cytosol_0] + 0.027 UTP [cytosol_0] + 0.024 L-Tryptophan [cytosol_0] + 0.074 L-Phenylalanine [cytosol_0] + 0.049 L-Tyrosine [cytosol_0] + 0.13 Glycerol-3-phosphate [cytosol_0] + 0.029 L-Cysteine [cytosol_0] + 0.0001 Tetrahydrofolate [cytosol_0] + 0.21 Cl- [cytosol_0] + 0.0001 BIOT [cytosol_0] + 0.172 L-Leucine [cytosol_0] + 0.03 dATP [cytosol_0] + 0.038 L-Histidine [cytosol_0] + 0.0001 5-10-Methylenetetrahydrofolate [cytosol_0] + 0.096 L-Proline [cytosol_0] + 0.037 L-Malate [cytosol_0] + 0.056 L-Asparagine [cytosol_0] + 0.013 Citrate [cytosol_0] + 0.127 L-Valine [cytosol_0] + 0.039 L-Lactate [cytosol_0] + 0.096 L-Threonine [cytosol_0] + 0.766 UDP-xylose [cytosol_0] + 0.0001 10-Formyltetrahydrofolate [cytosol_0] + 0.307 K+ [cytosol_0] + 0.329 Palmitate [cytosol_0] + 0.026 dGTP [cytosol_0] + 0.083 L-Isoleucine [cytosol_0] + 0.086 cis-Aconitate [cytosol_0] + 0.0001 5-Methyltetrahydrofolate [cytosol_0] + 0.0001 5-10-Methenyltetrahydrofolate [cytosol_0] + 0.026 dCTP [cytosol_0] + 0.03 TTP [cytosol_0] + 0.015 Oleate [cytosol_0] + 0.55 4-Coumarate [cytosol_0] + 0.001 Phosphopantetheine [cytosol_0] + 0.076 Ferulate [cytosol_0] + 0.011 ocdca [cytosol_0] + 0.0026 beta-Carotene [cytosol_0] + 0.00033 Vitamin E [cytosol_0] + 0.0001 5-Formyltetrahydrofolate [cytosol_0] + 0.000975 Phytonadiol [stroma_0] + 0.0377 beta-D-Ribofuranose [cytosol_0] + 0.000155 Plastoquinol-9 [cytosol_0] + 1.59 ALPHA-D-GLUCOSE [cytosol_0] + 0.0001 2,3-dimethoxy-5-methyl-6-[(2E,6E,10E,14E,18E,22E,26E,30E)-3,7,11,15,19,23,27,31,35-nonamethylhexatriaconta-2,6,10,14,18,22,26,30,34-nonaen-1-yl]benzene-1,4-diol [cytosol_0] + 0.2271 FRUCTOSE [cytosol_0] -> 30 ADP [cytosol_0] + 30 Phosphate [cytosol_0] + 0.218 PPi [cytosol_0] + 0.766 UDP [cytosol_0] + 30 H+ [cytosol_0] + Biomass [cytosol_0]

21. R15-RXN (rxn37695_c0), EC 2.6.1.88
   Pyruvate + L-Methionine <-> L-Alanine + 4-methylthio 2-oxobutyrate  (cytosol_0)
   Genes: unknown gene

22. UDPglucose:pyridoxine 5'-O-beta-D-glucosyltransferase (rxn01399_c0), EC 2.4.1.160
   UDP-glucose + Pyridoxol <-> UDP + 5'-O-beta-D-Glucosylpyridoxine  (cytosol_0)
   Genes: unknown gene

23. PPTT (rxn03892_d0), EC 2.5.1.-, 2.5.1.33
   Isopentenyldiphosphate + pendp -> PPi + H+ + all-trans-Hexaprenyl diphosphate  (stroma_0)
   Genes: evm_27.model.AmTr_v1.0_scaffold00092.58 or evm_27.model.AmTr_v1.0_scaffold00086.58

24. trans-hexaprenyltranstransferase (rxn03891_d0), EC 2.5.1.-, 2.5.1.30
   Isopentenyldiphosphate + all-trans-Hexaprenyl diphosphate -> PPi + H+ + all-trans-Heptaprenyl diphosphate  (stroma_0)
   Genes: evm_27.model.AmTr_v1.0_scaffold00092.58 or evm_27.model.AmTr_v1.0_scaffold00086.58

25. OPPSYN-RXN (rxn31768_d0), EC 2.5.1.-
   Isopentenyldiphosphate + all-trans-Heptaprenyl diphosphate -> PPi + H+ + (2E,6E,10E,14E,18E,22E,26E)-3,7,11,15,19,23,27,31-octamethyldotriaconta-2,6,10,14,18,22,26,30-octaen-1-yl diphosphate  (stroma_0)
   Genes: evm_27.model.AmTr_v1.0_scaffold00092.58 or evm_27.model.AmTr_v1.0_scaffold00086.58

26. (E)-octaprenyl-diphosphate:isopentenyl-diphosphate (rxn37610_d0), EC 2.5.1.-, 2.5.1.84, 2.5.1.85
   Isopentenyldiphosphate + (2E,6E,10E,14E,18E,22E,26E)-3,7,11,15,19,23,27,31-octamethyldotriaconta-2,6,10,14,18,22,26,30-octaen-1-yl diphosphate -> PPi + H+ + Solanesyl diphosphate  (stroma_0)
   Genes: evm_27.model.AmTr_v1.0_scaffold00092.58 or evm_27.model.AmTr_v1.0_scaffold00086.58

27. (E)-nonaprenyl-diphosphate:isopentenyl-diphosphatenonaprenyltranstransferase (rxn14012_d0), EC 2.5.1.-
   Isopentenyldiphosphate + Solanesyl diphosphate -> PPi + H+ + all trans Decaprenyl diphosphate  (stroma_0)
   Genes: evm_27.model.AmTr_v1.0_scaffold00092.58 or evm_27.model.AmTr_v1.0_scaffold00086.58

28. PPTT (rxn03892_m0), EC 2.5.1.-, 2.5.1.33
   Isopentenyldiphosphate + pendp -> PPi + H+ + all-trans-Hexaprenyl diphosphate  (mitochondria_0)
   Genes: evm_27.model.AmTr_v1.0_scaffold00092.58 or evm_27.model.AmTr_v1.0_scaffold00086.58

29. trans-hexaprenyltranstransferase (rxn03891_m0), EC 2.5.1.-, 2.5.1.30
   Isopentenyldiphosphate + all-trans-Hexaprenyl diphosphate -> PPi + H+ + all-trans-Heptaprenyl diphosphate  (mitochondria_0)
   Genes: evm_27.model.AmTr_v1.0_scaffold00092.58 or evm_27.model.AmTr_v1.0_scaffold00086.58

30. OPPSYN-RXN (rxn31768_m0), EC 2.5.1.-
   Isopentenyldiphosphate + all-trans-Heptaprenyl diphosphate -> PPi + H+ + (2E,6E,10E,14E,18E,22E,26E)-3,7,11,15,19,23,27,31-octamethyldotriaconta-2,6,10,14,18,22,26,30-octaen-1-yl diphosphate  (mitochondria_0)
   Genes: evm_27.model.AmTr_v1.0_scaffold00092.58 or evm_27.model.AmTr_v1.0_scaffold00086.58

31. (E)-octaprenyl-diphosphate:isopentenyl-diphosphate (rxn37610_m0), EC 2.5.1.-, 2.5.1.84, 2.5.1.85
   Isopentenyldiphosphate + (2E,6E,10E,14E,18E,22E,26E)-3,7,11,15,19,23,27,31-octamethyldotriaconta-2,6,10,14,18,22,26,30-octaen-1-yl diphosphate -> PPi + H+ + Solanesyl diphosphate  (mitochondria_0)
   Genes: evm_27.model.AmTr_v1.0_scaffold00092.58 or evm_27.model.AmTr_v1.0_scaffold00086.58

32. (E)-nonaprenyl-diphosphate:isopentenyl-diphosphatenonaprenyltranstransferase (rxn14012_m0), EC 2.5.1.-
   Isopentenyldiphosphate + Solanesyl diphosphate -> PPi + H+ + all trans Decaprenyl diphosphate  (mitochondria_0)
   Genes: evm_27.model.AmTr_v1.0_scaffold00092.58 or evm_27.model.AmTr_v1.0_scaffold00086.58

33. PPTT (rxn03892_r0), EC 2.5.1.-, 2.5.1.33
   Isopentenyldiphosphate + pendp -> PPi + H+ + all-trans-Hexaprenyl diphosphate  (endoplasmic_Reticulum_0)
   Genes: evm_27.model.AmTr_v1.0_scaffold00092.58 or evm_27.model.AmTr_v1.0_scaffold00086.58

34. trans-hexaprenyltranstransferase (rxn03891_r0), EC 2.5.1.-, 2.5.1.30
   Isopentenyldiphosphate + all-trans-Hexaprenyl diphosphate -> PPi + H+ + all-trans-Heptaprenyl diphosphate  (endoplasmic_Reticulum_0)
   Genes: evm_27.model.AmTr_v1.0_scaffold00092.58 or evm_27.model.AmTr_v1.0_scaffold00086.58

35. OPPSYN-RXN (rxn31768_r0), EC 2.5.1.-
   Isopentenyldiphosphate + all-trans-Heptaprenyl diphosphate -> PPi + H+ + (2E,6E,10E,14E,18E,22E,26E)-3,7,11,15,19,23,27,31-octamethyldotriaconta-2,6,10,14,18,22,26,30-octaen-1-yl diphosphate  (endoplasmic_Reticulum_0)
   Genes: evm_27.model.AmTr_v1.0_scaffold00092.58 or evm_27.model.AmTr_v1.0_scaffold00086.58

36. (E)-octaprenyl-diphosphate:isopentenyl-diphosphate (rxn37610_r0), EC 2.5.1.-, 2.5.1.84, 2.5.1.85
   Isopentenyldiphosphate + (2E,6E,10E,14E,18E,22E,26E)-3,7,11,15,19,23,27,31-octamethyldotriaconta-2,6,10,14,18,22,26,30-octaen-1-yl diphosphate -> PPi + H+ + Solanesyl diphosphate  (endoplasmic_Reticulum_0)
   Genes: evm_27.model.AmTr_v1.0_scaffold00092.58 or evm_27.model.AmTr_v1.0_scaffold00086.58

37. (E)-nonaprenyl-diphosphate:isopentenyl-diphosphatenonaprenyltranstransferase (rxn14012_r0), EC 2.5.1.-
   Isopentenyldiphosphate + Solanesyl diphosphate -> PPi + H+ + all trans Decaprenyl diphosphate  (endoplasmic_Reticulum_0)
   Genes: evm_27.model.AmTr_v1.0_scaffold00092.58 or evm_27.model.AmTr_v1.0_scaffold00086.58

38. Hypothetical enzyme (rxn13149_c0)
   2 H2O + 2 H+ + 3 Malonyl-CoA -> 2 O2 + 2 CoA + 2 CO2 + Pimeloyl-CoA  (cytosol_0)
   Genes: unknown gene

39. 15-tetracosenoate-CoA ligase (rxn19246_d0), EC 6.2.1.3
   ATP + CoA + Nervonic acid -> PPi + AMP + Nervonoyl-CoA  (stroma_0)
   Genes: evm_27.model.AmTr_v1.0_scaffold00059.190 or evm_27.model.AmTr_v1.0_scaffold00017.91 or evm_27.model.AmTr_v1.0_scaffold00003.82 or evm_27.model.AmTr_v1.0_scaffold00159.1 or evm_27.model.AmTr_v1.0_scaffold00061.230 or evm_27.model.AmTr_v1.0_scaffold00003.80 or evm_27.model.AmTr_v1.0_scaffold00025.376 or evm_27.model.AmTr_v1.0_scaffold00003.79 or evm_27.model.AmTr_v1.0_scaffold00011.2

40. 15-tetracosenoate-CoA ligase (rxn19246_r0), EC 6.2.1.3
   ATP + CoA + Nervonic acid -> PPi + AMP + Nervonoyl-CoA  (endoplasmic_Reticulum_0)
   Genes: evm_27.model.AmTr_v1.0_scaffold00059.190 or evm_27.model.AmTr_v1.0_scaffold00017.91 or evm_27.model.AmTr_v1.0_scaffold00003.82 or evm_27.model.AmTr_v1.0_scaffold00159.1 or evm_27.model.AmTr_v1.0_scaffold00061.230 or evm_27.model.AmTr_v1.0_scaffold00003.80 or evm_27.model.AmTr_v1.0_scaffold00025.376 or evm_27.model.AmTr_v1.0_scaffold00003.79 or evm_27.model.AmTr_v1.0_scaffold00011.2

41. 15-tetracosenoate-CoA ligase (rxn19246_x0), EC 6.2.1.3
   ATP + CoA + Nervonic acid -> PPi + AMP + Nervonoyl-CoA  (peroxisome_0)
   Genes: evm_27.model.AmTr_v1.0_scaffold00059.190 or evm_27.model.AmTr_v1.0_scaffold00017.91 or evm_27.model.AmTr_v1.0_scaffold00003.82 or evm_27.model.AmTr_v1.0_scaffold00159.1 or evm_27.model.AmTr_v1.0_scaffold00061.230 or evm_27.model.AmTr_v1.0_scaffold00003.80 or evm_27.model.AmTr_v1.0_scaffold00025.376 or evm_27.model.AmTr_v1.0_scaffold00003.79 or evm_27.model.AmTr_v1.0_scaffold00011.2

42. PROLINE MULTIc (rxn20617_c0)
   ATP + NADPH + L-Glutamate + H+ <-> NADP + ADP + Phosphate + L-Glutamate5-semialdehyde  (cytosol_0)
   Genes: evm_27.model.AmTr_v1.0_scaffold00012.341

43. PROLINE MULTIc d0 (rxn20617_d0)
   ATP + NADPH + L-Glutamate + H+ <-> NADP + ADP + Phosphate + L-Glutamate5-semialdehyde  (stroma_0)
   Genes: evm_27.model.AmTr_v1.0_scaffold00012.341

44. 2-(alpha-hydroxyethyl)-TPP:[dihydrolipoyllysine-residue acetyltransferase]-lipoyllysine acetyltransferase (rxn22957_d0), EC 1.2.4.1
   2-Hydroxyethyl-ThPP + Pyruvate-dehydrogenase-lipoate -> TPP + Pyruvate-dehydrogenase-acetylDHlipoyl  (stroma_0)
   Genes: (evm_27.model.AmTr_v1.0_scaffold00066.265 or evm_27.model.AmTr_v1.0_scaffold00100.30 or evm_27.model.AmTr_v1.0_scaffold00090.92) or (evm_27.model.AmTr_v1.0_scaffold00016.152 or evm_27.model.AmTr_v1.0_scaffold00092.156)

45. 2-(alpha-hydroxyethyl)-TPP:[dihydrolipoyllysine-residue acetyltransferase]-lipoyllysine acetyltransferase (rxn22957_m0), EC 1.2.4.1
   2-Hydroxyethyl-ThPP + Pyruvate-dehydrogenase-lipoate -> TPP + Pyruvate-dehydrogenase-acetylDHlipoyl  (mitochondria_0)
   Genes: (evm_27.model.AmTr_v1.0_scaffold00066.265 or evm_27.model.AmTr_v1.0_scaffold00100.30 or evm_27.model.AmTr_v1.0_scaffold00090.92) or (evm_27.model.AmTr_v1.0_scaffold00016.152 or evm_27.model.AmTr_v1.0_scaffold00092.156)

46. UDP-glucose:4-aminobenzoate acylglucosyltransferase (rxn24131_c0)
   UDP-glucose + H+ + ABEE <-> UDP + p-PAPA-Glc  (cytosol_0)
   Genes: evm_27.model.AmTr_v1.0_scaffold00066.218 or evm_27.model.AmTr_v1.0_scaffold00066.213 or evm_27.model.AmTr_v1.0_scaffold00066.219 or evm_27.model.AmTr_v1.0_scaffold00066.220 or evm_27.model.AmTr_v1.0_scaffold02925.1 or evm_27.model.AmTr_v1.0_scaffold00066.214 or evm_27.model.AmTr_v1.0_scaffold00066.211 or evm_27.model.AmTr_v1.0_scaffold00066.221 or evm_27.model.AmTr_v1.0_scaffold00066.217 or evm_27.model.AmTr_v1.0_scaffold00066.209 or evm_27.model.AmTr_v1.0_scaffold00066.212

47. RXN-7614 (rxn24330_d0), EC 6.2.1.26
   ATP + CoA + Succinylbenzoate <-> ADP + Phosphate + Succinylbenzoyl-CoA  (stroma_0)
   Genes: evm_27.model.AmTr_v1.0_scaffold00155.30

48. RXN-7614 (rxn24330_x0), EC 6.2.1.26
   ATP + CoA + Succinylbenzoate <-> ADP + Phosphate + Succinylbenzoyl-CoA  (peroxisome_0)
   Genes: evm_27.model.AmTr_v1.0_scaffold00155.30

49. plastocyanin ferredoxin oxidoreductase light dependent d0 (rxn26754_d0), EC 1.97.1.12
   hn + Oxidized-ferredoxins + Plastocyanin-Reduced -> Oxidized-Plastocyanins + Reduced-ferredoxins  (stroma_0)
   Genes: evm_27.model.AmTr_v1.0_scaffold02490.1 or evm_27.model.AmTr_v1.0_scaffold00103.18 or evm_27.model.AmTr_v1.0_scaffold00032.106 or evm_27.model.AmTr_v1.0_scaffold00039.86 or evm_27.model.AmTr_v1.0_scaffold00061.40 or evm_27.model.AmTr_v1.0_scaffold00209.5 or (evm_27.model.AmTr_v1.0_scaffold00030.229 or evm_27.model.AmTr_v1.0_scaffold00018.41) or evm_27.model.AmTr_v1.0_scaffold00001.510 or evm_27.model.AmTr_v1.0_scaffold00109.52 or evm_27.model.AmTr_v1.0_scaffold00007.164 or evm_27.model.AmTr_v1.0_scaffold00087.44

50. ATPReduct (rxn39245_c0)
   ATP + 2 H+ + Red-Thioredoxin -> H2O + dATP + Ox-Thioredoxin  (cytosol_0)
   Genes: evm_27.model.AmTr_v1.0_scaffold00017.188 or (evm_27.model.AmTr_v1.0_scaffold00025.95 or evm_27.model.AmTr_v1.0_scaffold00013.103)

51. GTPReduct (rxn39246_c0)
   GTP + 2 H+ + Red-Thioredoxin -> H2O + dGTP + Ox-Thioredoxin  (cytosol_0)
   Genes: evm_27.model.AmTr_v1.0_scaffold00017.188 or (evm_27.model.AmTr_v1.0_scaffold00025.95 or evm_27.model.AmTr_v1.0_scaffold00013.103)

52. CTPReduct (rxn39247_c0)
   CTP + 2 H+ + Red-Thioredoxin -> H2O + dCTP + Ox-Thioredoxin  (cytosol_0)
   Genes: evm_27.model.AmTr_v1.0_scaffold00017.188 or (evm_27.model.AmTr_v1.0_scaffold00025.95 or evm_27.model.AmTr_v1.0_scaffold00013.103)

53. UTPReduct (rxn39248_c0)
   UTP + 2 H+ + Red-Thioredoxin -> H2O + dUTP + Ox-Thioredoxin  (cytosol_0)
   Genes: evm_27.model.AmTr_v1.0_scaffold00017.188 or (evm_27.model.AmTr_v1.0_scaffold00025.95 or evm_27.model.AmTr_v1.0_scaffold00013.103)

54. 5 deoxyribose 1 phosphate isomerase (rxn39251_c0)
   H+ + 5-Deoxyribose-1-phosphate <-> 5 deoxy D ribulose 1 phosphate  (cytosol_0)
   Genes: unknown gene

55. 5 deoxyribulose 1 phosphate aldolase (rxn39252_c0)
   5 deoxy D ribulose 1 phosphate <-> 2 H+ + Acetaldehyde + Glycerone-phosphate  (cytosol_0)
   Genes: unknown gene

56. RXN-6884 (rxn24210_c0), EC 1.-.-.-
   O2 + 4 H+ + Reduced Ferroproteins -> 2 H2O + Oxidized Ferroproteins  (cytosol_0)
   Genes: evm_27.model.AmTr_v1.0_scaffold00048.158 or evm_27.model.AmTr_v1.0_scaffold00038.119

57. RXN-6883 (rxn37784_c0)
   Ubiquinol-8 + Oxidized Ferroproteins <-> 2 H+ + Ubiquinone-8 + Reduced Ferroproteins  (cytosol_0)
   Genes: evm_27.model.AmTr_v1.0_scaffold00048.158 or evm_27.model.AmTr_v1.0_scaffold00038.119

58. RXN-6884 (rxn24210_m0), EC 1.-.-.-
   O2 + 4 H+ + Reduced Ferroproteins m0 -> 2 H2O + Oxidized Ferroproteins m0  (mitochondria_0)
   Genes: evm_27.model.AmTr_v1.0_scaffold00048.158 or evm_27.model.AmTr_v1.0_scaffold00038.119

59. RXN-6883 (rxn37784_m0)
   Ubiquinol-8 + Oxidized Ferroproteins m0 <-> 2 H+ + Ubiquinone-8 + Reduced Ferroproteins m0  (mitochondria_0)
   Genes: evm_27.model.AmTr_v1.0_scaffold00048.158 or evm_27.model.AmTr_v1.0_scaffold00038.119